Purine metabolism in Erysipelothrix rhusiopathiae (strain Fujisawa)
Subsystem of Path2Models BMID000000140695, a genome-scale metabolic model of Erysipelothrix rhusiopathiae (strain Fujisawa). It holds 59 reactions and 45 genes.
The model assigns no subsystems; reactions are grouped by the KEGG pathway of their KEGG reaction, so a group may be only a fragment of its pathway. Arrows are two-way because the pipeline did not curate directions.

1. ATP:pyruvate 2-O-phosphotransferase (MNXR4545_i), EC 2.7.1.40
   pyruvate + ATP ⇌ H(+) + ADP + phosphoenolpyruvate  (intracellular)
   Genes: pyk [ERH_1010]

2. GTP:pyruvate 2-O-phosphotransferase (MNXR59149_i), EC 2.7.1.40
   H(+) + pyruvate + GTP ⇌ H(+) + GDP(2-) + phosphoenolpyruvate  (intracellular)
   Genes: pyk [ERH_1010]

3. 2'-Deoxyguanosine 5'-diphosphate:oxidized-thioredoxin 2'-oxidoreductase (MNXR55888_i), EC 1.17.4.1
   thioredoxin + GDP(2-) ⇌ thioredoxin disulfide + H2O + dGDP  (intracellular)
   Genes: nrdE [ERH_0354] or nrdF [ERH_0355]

4. ATP:dGMP phosphotransferase (MNXR55214_i), EC 2.7.4.12, 2.7.4.8
   dGDP + ADP ⇌ ATP + dGMP(2-)  (intracellular)
   Genes: gmk [ERH_1033]

5. 2'-Deoxyguanosine 5'-triphosphate diphosphohydrolase (MNXR3894_i), EC 3.5.4.25, 3.6.1.-, 3.6.1.19, 3.6.1.23, 3.6.1.55, 3.6.1.56
   H2O + dGTP(3-) ⇌ H(+) + diphosphate(3-) + dGMP(2-)  (intracellular)
   Genes: rdgB [ERH_0545]

6. ATP:polynucleotide adenylyltransferase (MNXR59150_i), EC 2.7.7.19, 2.7.7.48, 2.7.7.6
   ATP + A 3'-phosphopolynucleotide ⇌ diphosphate(3-) + A 3'-phosphopolynucleotide  (intracellular)
   Genes: rpoB [ERH_0144] or rpoC [ERH_0145] or ERH_RS05905 [ERH_1147] or rpoE [ERH_1634]

7. polyribonucleotide:phosphate adenylyltransferase (MNXR59152_i), EC 2.7.7.8
   A 3'-phosphopolynucleotide + phosphate ⇌ A 3'-phosphopolynucleotide + ADP  (intracellular)
   Genes: pnp [ERH_0491]

8. polyribonucleotide:phosphate guanylyltransferase (MNXR59154_i), EC 2.7.7.8
   A 3'-phosphopolynucleotide + phosphate ⇌ GDP(2-) + A 3'-phosphopolynucleotide  (intracellular)
   Genes: pnp [ERH_0491]

9. GTP:RNA guanylyltransferase (DNA-directed) (MNXR59156_i), EC 2.7.7.48, 2.7.7.6
   A 3'-phosphopolynucleotide + GTP ⇌ diphosphate(3-) + A 3'-phosphopolynucleotide  (intracellular)
   Genes: rpoB [ERH_0144] or rpoC [ERH_0145] or ERH_RS05905 [ERH_1147] or rpoE [ERH_1634]

10. Deoxyadenosine 5'-triphosphate:DNA deoxynucleotidyltransferase (DNA-directed) (MNXR14582_i), EC 2.7.7.7
   diphosphate(3-) + DNA ⇌ dATP + DNA  (intracellular)
   Genes: dnaN [ERH_0002] or dnaX [ERH_0014] or holA [ERH_0480] or ERH_RS04580 [ERH_0905] or ERH_RS04665 [ERH_0922] or polA [ERH_1016] or ERH_RS08670 [ERH_1692]

11. 2'-Deoxyadenosine 5'-triphosphate:oxydized-thioredoxin 2'-oxidoreductase (MNXR4645_i), EC 1.17.4.2
   thioredoxin + ATP ⇌ thioredoxin disulfide + H2O + dATP  (intracellular)
   Genes: ERH_RS00560 [ERH_0106]

12. dATP:pyruvate 2-O-phosphotransferase (MNXR59224_i), EC 2.7.1.40
   pyruvate + dATP ⇌ H(+) + dADP + phosphoenolpyruvate  (intracellular)
   Genes: pyk [ERH_1010]

13. 2'-Deoxyadenosine 5'-diphosphate:oxidized-thioredoxin 2'-oxidoreductase (MNXR55886_i), EC 1.17.4.1
   thioredoxin + ADP ⇌ thioredoxin disulfide + H2O + dADP  (intracellular)
   Genes: nrdE [ERH_0354] or nrdF [ERH_0355]

14. ATP:dAMP phosphotransferase (MNXR55198_i), EC 2.7.4.11, 2.7.4.3
   dADP + ADP ⇌ ATP + dAMP  (intracellular)
   Genes: ERH_RS05935 [ERH_1152]

15. ATP:dADP phosphotransferase (MNXR55765_i), EC 2.7.4.6
   ATP + dADP ⇌ dATP + ADP  (intracellular)
   Genes: pyk [ERH_1010]

16. 2'-Deoxyguanosine 5'-triphosphate:oxydized-thioredoxin 2'-oxidoreductase (MNXR4647_i), EC 1.17.4.2
   thioredoxin + GTP ⇌ thioredoxin disulfide + H2O + dGTP(3-)  (intracellular)
   Genes: ERH_RS00560 [ERH_0106]

17. Deoxyguanosine 5'-triphosphate:DNA deoxynucleotidyltransferase (DNA-directed) (MNXR14583_i), EC 2.7.7.7
   diphosphate(3-) + DNA ⇌ dGTP(3-) + DNA  (intracellular)
   Genes: dnaN [ERH_0002] or dnaX [ERH_0014] or holA [ERH_0480] or ERH_RS04580 [ERH_0905] or ERH_RS04665 [ERH_0922] or polA [ERH_1016] or ERH_RS08670 [ERH_1692]

18. dGTP:pyruvate 2-O-phosphotransferase (MNXR59293_i), EC 2.7.1.40
   pyruvate + dGTP(3-) ⇌ H(+) + dGDP + phosphoenolpyruvate  (intracellular)
   Genes: pyk [ERH_1010]

19. ATP:dGDP phosphotransferase (MNXR55762_i), EC 2.7.4.6
   H(+) + ATP + dGDP ⇌ dGTP(3-) + ADP  (intracellular)
   Genes: pyk [ERH_1010]

20. AMP:diphosphate phospho-D-ribosyltransferase (MNXR54984_i), EC 2.4.2.7, 2.4.2.8
   adenine + 5-phosphoribosyl diphosphate ⇌ diphosphate(3-) + AMP  (intracellular)
   Genes: ERH_RS02760 [ERH_0535]

21. Xanthosine-5'-phosphate:ammonia ligase (AMP-forming) (MNXR2788_i), EC 6.3.4.1, 6.3.5.2
   2 H(+) + diphosphate(3-) + GMP(3-) + AMP ⇌ NH4(+) + 5'-xanthylate(2-) + ATP  (intracellular)
   Genes: guaA [ERH_1296]

22. Adenine aminohydrolase (MNXR473_i), EC 3.5.4.2
   H(+) + adenine + H2O ⇌ NH4(+) + hypoxanthine  (intracellular)
   Genes: ERH_RS04430 [ERH_0875]

23. Deoxyinosine:orthophosphate ribosyltransferase (MNXR4527_i), EC 2.4.2.1, 2.4.2.4
   hypoxanthine + 2-deoxy-alpha-D-ribose 1-phosphate(2-) ⇌ phosphate + 2'-deoxyinosine  (intracellular)
   Genes: deoD [ERH_1339]

24. IMP:diphosphate phospho-D-ribosyltransferase (MNXR55640_i), EC 2.4.2.8
   hypoxanthine + 5-phosphoribosyl diphosphate ⇌ diphosphate(3-) + IMP(2-)  (intracellular)
   Genes: hpt [ERH_1600]

25. IMP:L-aspartate ligase (GDP-forming) (MNXR54990_i), EC 6.3.4.4
   H(+) + IMP(2-) + L-aspartate(1-) + GTP ⇌ 2 H(+) + GDP(2-) + N(6)-(1,2-dicarboxylatoethyl)-AMP(4-) + phosphate  (intracellular)
   Genes: ERH_RS02205 [ERH_0423]

26. N6-(1,2-dicarboxyethyl)AMP AMP-lyase (fumarate-forming) (MNXR514_i), EC 4.3.2.2
   AMP + fumarate(2-) ⇌ N(6)-(1,2-dicarboxylatoethyl)-AMP(4-)  (intracellular)
   Genes: purB [ERH_0935]

27. ATP:GMP phosphotransferase (MNXR55568_i), EC 2.7.4.8
   H(+) + GMP(3-) + ATP ⇌ GDP(2-) + ADP  (intracellular)
   Genes: gmk [ERH_1033]

28. ATP:GDP phosphotransferase (MNXR55757_i), EC 2.7.4.6, 2.7.4.8
   H(+) + GTP + ADP ⇌ ATP + GDP(2-)  (intracellular)
   Genes: pyk [ERH_1010]

29. inosine-5'-phosphate:NADP+ oxidoreductase (aminating) (MNXR2787_i), EC 1.6.6.8, 1.7.1.7
   2 H(+) + GMP(3-) + NADPH ⇌ IMP(2-) + NH4(+) + NADP(+)  (intracellular)
   Genes: guaC [ERH_1690]

30. IMP:NAD+ oxidoreductase (MNXR3100_i), EC 1.1.1.205
   H(+) + NADH(2-) + 5'-xanthylate(2-) ⇌ IMP(2-) + H2O + NAD(+)  (intracellular)
   Genes: guaB [ERH_1297]

31. Inosine 5'-triphosphate pyrophosphohydrolase (MNXR3904_i), EC 3.6.1.-, 3.6.1.19, 3.6.1.8
   H2O + ITP(3-) ⇌ H(+) + diphosphate(3-) + IMP(2-)  (intracellular)
   Genes: rdgB [ERH_0545]

32. 5'-Inosinate phosphoribohydrolase (MNXR56494_i), EC 3.2.2.12
   hypoxanthine + D-ribose 5-phosphate ⇌ IMP(2-) + H2O  (intracellular)
   Genes: hpt [ERH_1600]

33. Xanthosine-5'-phosphate:L-glutamine amido-ligase (AMP-forming) (MNXR32727_i), EC 6.3.4.1, 6.3.5.2
   H2O + 5'-xanthylate(2-) + ATP + L-glutamine zwitterion ⇌ 2 H(+) + diphosphate(3-) + GMP(3-) + AMP + L-glutamate  (intracellular)
   Genes: guaA [ERH_1296]

34. GMP:diphosphate 5-phospho-alpha-D-ribosyltransferase (MNXR55611_i), EC 2.4.2.22, 2.4.2.7, 2.4.2.8
   guanine + 5-phosphoribosyl diphosphate ⇌ diphosphate(3-) + GMP(3-)  (intracellular)
   Genes: hpt [ERH_1600] or ERH_RS06835 [ERH_1332] or ERH_RS02760 [ERH_0535]

35. GTP diphosphohydrolase (diphosphate-forming) (MNXR3897_i), EC 3.5.4.25, 3.6.1.19, 3.6.1.55, 3.6.1.8, 3.6.1.9
   H2O + GTP ⇌ H(+) + diphosphate(3-) + GMP(3-)  (intracellular)
   Genes: rdgB [ERH_0545]

36. XMP:pyrophosphate phosphoribosyltransferase (MNXR56050_i), EC 2.4.2.22, 2.4.2.8
   9H-xanthine + 5-phosphoribosyl diphosphate ⇌ diphosphate(3-) + 5'-xanthylate(2-)  (intracellular)
   Genes: hpt [ERH_1600] or ERH_RS06835 [ERH_1332]

37. XTP pyrophosphohydrolase (MNXR3896_i), EC 3.6.1.-, 3.6.1.19
   H(+) + diphosphate(3-) + 5'-xanthylate(2-) ⇌ XTP(3-) + H2O  (intracellular)
   Genes: rdgB [ERH_0545]

38. 2'-Deoxyinosine-5'-triphosphate pyrophosphohydrolase (MNXR55792_i), EC 3.6.1.-, 3.6.1.19
   dITP + H2O ⇌ H(+) + diphosphate(3-) + dIMP  (intracellular)
   Genes: rdgB [ERH_0545]

39. 1-(5'-Phosphoribosyl)-5-amino-4-imidazolecarboxamide:pyrophosphate phosphoribosyltransferase (MNXR54985_i), EC 2.4.2.7
   5-phosphoribosyl diphosphate + 5-amino-4-imidazolecarboxyamide ⇌ diphosphate(3-) + 5-amino-1-(5-phospho-D-ribosyl)imidazole-4-carboxamide(2-)  (intracellular)
   Genes: ERH_RS02760 [ERH_0535]

40. 1-(5'-Phosphoribosyl)-5-amino-4-(N-succinocarboxamide)-imidazole AMP-lyase (MNXR515_i), EC 4.3.2.2
   (2S)-2-[5-amino-1-(5-O-phosphonato-beta-D-ribosyl)imidazole-4-carboxamido]succinate ⇌ 5-amino-1-(5-phospho-D-ribosyl)imidazole-4-carboxamide(2-) + fumarate(2-)  (intracellular)
   Genes: purB [ERH_0935]

41. 10-Formyltetrahydrofolate:5'-phosphoribosyl-5-amino-4-imidazolecarboxamide formyltransferase (MNXR588_i), EC 2.1.2.3
   10-formyltetrahydrofolate(2-) + 5-amino-1-(5-phospho-D-ribosyl)imidazole-4-carboxamide(2-) ⇌ 5-formamido-1-(5-phospho-D-ribosyl)imidazole-4-carboxamide(2-) + (6S)-5,6,7,8-tetrahydrofolate  (intracellular)
   Genes: ERH_RS01870 [ERH_0361]

42. 10-Formyltetrahydrofolate:5'-phosphoribosylglycinamide formyltransferase (MNXR2551_i), EC 2.1.2.2
   H(+) + N(2)-formyl-N(1)-(5-phospho-D-ribosyl)glycinamide(2-) + (6S)-5,6,7,8-tetrahydrofolate ⇌ 10-formyltetrahydrofolate(2-) + N(1)-(5-phospho-D-ribosyl)glycinamide(1-)  (intracellular)
   Genes: ERH_RS01870 [ERH_0361]

43. ATP:carbamate phosphotransferase (MNXR1064_i), EC 2.7.2.2
   2 H(+) + carbamoyl phosphate(2-) + ADP ⇌ CO(2) + NH4(+) + ATP  (intracellular)
   Genes: arcC [ERH_0797]

44. inosine:phosphate alpha-D-ribosyltransferase (MNXR4526_i), EC 2.4.2.1, 2.4.2.15, 2.4.2.44
   hypoxanthine + alpha-D-ribose 1-phosphate(2-) ⇌ inosine + phosphate  (intracellular)
   Genes: deoD [ERH_1339]

45. ATP:D-ribose-5-phosphate diphosphotransferase (MNXR55861_i), EC 2.7.6.1
   H(+) + AMP + 5-phosphoribosyl diphosphate ⇌ ATP + D-ribose 5-phosphate  (intracellular)
   Genes: ERH_RS08495 [ERH_1657]

46. D-Ribose 1,5-phosphomutase (MNXR55844_i), EC 5.4.2.2, 5.4.2.7
   alpha-D-ribose 1-phosphate(2-) ⇌ D-ribose 5-phosphate  (intracellular)
   Genes: ERH_RS04460 [ERH_0881] or ERH_RS08110 [ERH_1579]

47. ADP-ribose ribophosphohydrolase (MNXR54983_i), EC 3.6.1.-, 3.6.1.13, 3.6.1.21, 3.6.1.53
   H2O + ADP-D-ribose ⇌ 2 H(+) + AMP + D-ribose 5-phosphate  (intracellular)
   Genes: ERH_RS08685 [ERH_1695]

48. ATP:AMP phosphotransferase (MNXR479_i), EC 2.7.4.3
   AMP + ATP ⇌ 2 ADP  (intracellular)
   Genes: ERH_RS05935 [ERH_1152]

49. Adenosine:phosphate alpha-D-ribosyltransferase (MNXR4522_i), EC 2.4.2.1, 2.4.2.28
   adenosine + phosphate ⇌ adenine + alpha-D-ribose 1-phosphate(2-)  (intracellular)
   Genes: deoD [ERH_1339]

50. Deoxyadenosine:orthophosphate ribosyltransferase (MNXR4523_i), EC 2.4.2.1, 2.4.2.4
   adenine + 2-deoxy-alpha-D-ribose 1-phosphate(2-) ⇌ 2'-deoxyadenosine + phosphate  (intracellular)
   Genes: deoD [ERH_1339]

51. Adenosine ribohydrolase (MNXR56080_i), EC 3.2.2.1, 3.2.2.7, 3.2.2.8
   H2O + adenosine ⇌ adenine + beta-D-ribose  (intracellular)
   Genes: deoD [ERH_1339]

52. Xanthosine:orthophosphate ribosyltransferase (MNXR4528_i), EC 2.4.2.-, 2.4.2.1
   9H-xanthine + alpha-D-ribose 1-phosphate(2-) ⇌ xanthosine + phosphate  (intracellular)
   Genes: deoD [ERH_1339]

53. guanosine:phosphate alpha-D-ribosyltransferase (MNXR4524_i), EC 2.4.2.1, 2.4.2.15
   guanine + alpha-D-ribose 1-phosphate(2-) ⇌ guanosine + phosphate  (intracellular)
   Genes: deoD [ERH_1339]

54. Deoxyguanosine:orthophosphate ribosyltransferase (MNXR4525_i), EC 2.4.2.1, 2.4.2.4
   guanine + 2-deoxy-alpha-D-ribose 1-phosphate(2-) ⇌ 2'-deoxyguanosine + phosphate  (intracellular)
   Genes: deoD [ERH_1339]

55. ATP:GTP 3'-diphosphotransferase (MNXR55610_i), EC 2.7.6.5
   H(+) + AMP + guanosine 3'-diphosphate 5'-triphosphate ⇌ ATP + GTP  (intracellular)
   Genes: ERH_RS02765 [ERH_0536]

56. 2',3'-Cyclic GMP 3'-nucleotidohydrolase (MNXR37_i), EC 3.1.4.16
   H2O + 2',3'-cyclic GMP ⇌ H(+) + 3'-GMP  (intracellular)
   Genes: ERH_RS02210 [ERH_0424]

57. 2',3'-Cyclic AMP 3'-nucleotidohydrolase (MNXR36_i), EC 3.1.4.16
   H2O + 2',3'-cyclic AMP ⇌ H(+) + 3'-AMP  (intracellular)
   Genes: ERH_RS02210 [ERH_0424]

58. ATP phosphohydrolase (MNXR892_i), EC 3.6.3.6
   H2O + ATP ⇌ H(+) + ADP + phosphate  (intracellular)
   Genes: ERH_RS05260 [ERH_1042] or ERH_RS05265 [ERH_1043] or ERH_RS05270 [ERH_1044] or ERH_RS05275 [ERH_1045] or ERH_RS05280 [ERH_1046] or ERH_RS05285 [ERH_1047] or ERH_RS05290 [ERH_1048] or ERH_RS05295 [ERH_1049]

59. ATP:ADP phosphatransferase (MNXR883_i), EC 2.4.2.12, 2.7.4.6, 3.6.4.10
   ATP + ADP ⇌ ATP + ADP  (intracellular)
   Genes: pyk [ERH_1010]